Path2Models BMID000000141301: Polycyclic aromatic hydrocarbon degradation
Organism: Deinococcus proteolyticus (strain ATCC 35074 / DSM 20540 / JCM 6276 / NBRC 101906 / NCIMB 13154 / VKM Ac-1939 / CCM 2703)
1 reaction.
The model assigns no subsystems; reactions are grouped by the KEGG pathway of their KEGG reaction, so a group may be only a fragment of its pathway. Arrows are two-way because the pipeline did not curate directions.

reaction | equation | compartment | EC | gene rule | PMID
MNXR4119_i: Protocatechuate:oxygen 3,4-oxidoreductase (decyclizing) | 2 H(+) + 3-carboxy-cis,cis-muconate(3-) <-> 3,4-dihydroxybenzoate + dioxygen | intracellular | 1.13.11.3 | - | -